Biosynthesis of secondary metabolites in Saccharomyces cerevisiae (part 4 of 4)
Subsystem of Saccharomyces_cerevisiae (Yeast-Species-GEMs, yeastGEM), a genome-scale metabolic model of Saccharomyces cerevisiae. It holds 605 reactions and 293 genes.

reaction | equation | compartment | EC | gene rule | PMID
r_2316: glycerol-3-phosphate acyltransferase (16:0), lipid particle | glycerol 3-phosphate + palmitoyl-CoA -> CoA + 1-acyl-sn-glycerol 3-phosphate (16:0) | lipid particle | 2.3.1.15, 2.3.1.42 | GPT2 [YKR067W] | -
r_2340: 1-acyl-sn-glycerol-3-phosphate acyltransferase (1-16:0, 2-18:1), lipid particle | oleoyl-CoA + 1-acyl-sn-glycerol 3-phosphate (16:0) -> CoA + phosphatidate (1-16:0, 2-18:1) | lipid particle | 2.3.1.51, 3.1.1.3 | SLC1 [YDL052C] or TGL4 [YKR089C] or TGL5 [YOR081C] | -
r_2317: glycerol-3-phosphate acyltransferase (16:1), lipid particle | glycerol 3-phosphate + palmitoleoyl-CoA(4-) -> CoA + 1-acyl-sn-glycerol 3-phosphate (16:1) | lipid particle | 2.3.1.15, 2.3.1.42 | GPT2 [YKR067W] | -
r_2341: 1-acyl-sn-glycerol-3-phosphate acyltransferase (1-16:1, 2-18:1), lipid particle | oleoyl-CoA + 1-acyl-sn-glycerol 3-phosphate (16:1) -> CoA + phosphatidate (1-16:1, 2-18:1) | lipid particle | 2.3.1.51, 3.1.1.3 | SLC1 [YDL052C] or TGL4 [YKR089C] or TGL5 [YOR081C] | -
r_2318: glycerol-3-phosphate acyltransferase (18:0), lipid particle | glycerol 3-phosphate + stearoyl-CoA -> CoA + 1-acyl-sn-glycerol 3-phosphate (18:0) | lipid particle | 2.3.1.15, 2.3.1.42 | GPT2 [YKR067W] | -
r_2342: 1-acyl-sn-glycerol-3-phosphate acyltransferase (1-18:0, 2-18:1), lipid particle | oleoyl-CoA + 1-acyl-sn-glycerol 3-phosphate (18:0) -> CoA + phosphatidate (1-18:0, 2-18:1) | lipid particle | 2.3.1.51, 3.1.1.3 | SLC1 [YDL052C] or TGL4 [YKR089C] or TGL5 [YOR081C] | -
r_2319: glycerol-3-phosphate acyltransferase (18:1), lipid particle | glycerol 3-phosphate + oleoyl-CoA -> CoA + 1-acyl-sn-glycerol 3-phosphate (18:1) | lipid particle | 2.3.1.15, 2.3.1.42 | GPT2 [YKR067W] | -
r_2343: 1-acyl-sn-glycerol-3-phosphate acyltransferase (1-18:1, 2-18:1), lipid particle | oleoyl-CoA + 1-acyl-sn-glycerol 3-phosphate (18:1) -> CoA + phosphatidate (1-18:1, 2-18:1) | lipid particle | 2.3.1.51, 3.1.1.3 | SLC1 [YDL052C] or TGL4 [YKR089C] or TGL5 [YOR081C] | -
r_2320: dihydroxyacetone phosphate acyltransferase (16:0), lipid particle | dihydroxyacetone phosphate + palmitoyl-CoA -> CoA + acylglycerone phosphate (16:0) | lipid particle | 2.3.1.15, 2.3.1.42 | GPT2 [YKR067W] | -
r_2321: dihydroxyacetone phosphate acyltransferase (16:1), lipid particle | dihydroxyacetone phosphate + palmitoleoyl-CoA(4-) -> CoA + acylglycerone phosphate (16:1) | lipid particle | 2.3.1.15, 2.3.1.42 | GPT2 [YKR067W] | -
r_2322: dihydroxyacetone phosphate acyltransferase (18:0), lipid particle | dihydroxyacetone phosphate + stearoyl-CoA -> CoA + acylglycerone phosphate (18:0) | lipid particle | 2.3.1.15, 2.3.1.42 | GPT2 [YKR067W] | -
r_2323: dihydroxyacetone phosphate acyltransferase (18:1), lipid particle | dihydroxyacetone phosphate + oleoyl-CoA -> CoA + acylglycerone phosphate (18:1) | lipid particle | 2.3.1.15, 2.3.1.42 | GPT2 [YKR067W] | -
r_2440: CDP-diacylglycerol synthase (1-16:0, 2-16:1), mitochondrial membrane | phosphatidate (1-16:0, 2-16:1) + CTP + H+ <-> diphosphate + CDP-diacylglycerol (1-16:0, 2-16:1) | mitochondrial membrane | 2.7.7.41 | CDS1 [YBR029C] | -
r_2441: CDP-diacylglycerol synthase (1-16:1, 2-16:1), mitochondrial membrane | CTP + H+ + phosphatidate (1-16:1, 2-16:1) <-> diphosphate + CDP-diacylglycerol (1-16:1, 2-16:1) | mitochondrial membrane | 2.7.7.41 | CDS1 [YBR029C] | -
r_2442: CDP-diacylglycerol synthase (1-18:0, 2-16:1), mitochondrial membrane | CTP + H+ + phosphatidate (1-18:0, 2-16:1) <-> diphosphate + CDP-diacylglycerol (1-18:0, 2-16:1) | mitochondrial membrane | 2.7.7.41 | CDS1 [YBR029C] | -
r_2443: CDP-diacylglycerol synthase (1-18:1, 2-16:1), mitochondrial membrane | CTP + H+ + phosphatidate (1-18:1, 2-16:1) <-> diphosphate + CDP-diacylglycerol (1-18:1, 2-16:1) | mitochondrial membrane | 2.7.7.41 | CDS1 [YBR029C] | -
r_2444: CDP-diacylglycerol synthase (1-16:0, 2-18:1), mitochondrial membrane | CTP + H+ + phosphatidate (1-16:0, 2-18:1) <-> diphosphate + CDP-diacylglycerol (1-16:0, 2-18:1) | mitochondrial membrane | 2.7.7.41 | CDS1 [YBR029C] | -
r_2445: CDP-diacylglycerol synthase (1-16:1, 2-18:1), mitochondrial membrane | CTP + H+ + phosphatidate (1-16:1, 2-18:1) <-> diphosphate + CDP-diacylglycerol (1-16:1, 2-18:1) | mitochondrial membrane | 2.7.7.41 | CDS1 [YBR029C] | -
r_2464: PS decarboxylase (1-16:0, 2-16:1), mitochondrial membrane | H+ + phosphatidyl-L-serine (1-16:0, 2-16:1) -> CO2 + phosphatidylethanolamine (1-16:0, 2-16:1) | mitochondrial membrane | 4.1.1.65 | PSD1 [YNL169C] | -
r_2465: PS decarboxylase (1-16:1, 2-16:1), mitochondrial membrane | H+ + phosphatidyl-L-serine (1-16:1, 2-16:1) -> CO2 + phosphatidylethanolamine (1-16:1, 2-16:1) | mitochondrial membrane | 4.1.1.65 | PSD1 [YNL169C] | -
r_2466: PS decarboxylase (1-18:0, 2-16:1), mitochondrial membrane | H+ + phosphatidyl-L-serine (1-18:0, 2-16:1) -> CO2 + phosphatidylethanolamine (1-18:0, 2-16:1) | mitochondrial membrane | 4.1.1.65 | PSD1 [YNL169C] | -
r_2467: PS decarboxylase (1-18:1, 2-16:1), mitochondrial membrane | H+ + phosphatidyl-L-serine (1-18:1, 2-16:1) -> CO2 + phosphatidylethanolamine (1-18:1, 2-16:1) | mitochondrial membrane | 4.1.1.65 | PSD1 [YNL169C] | -
r_2468: PS decarboxylase (1-16:0, 2-18:1), mitochondrial membrane | H+ + phosphatidyl-L-serine (1-16:0, 2-18:1) -> CO2 + phosphatidylethanolamine (1-16:0, 2-18:1) | mitochondrial membrane | 4.1.1.65 | PSD1 [YNL169C] | -
r_2469: PS decarboxylase (1-16:1, 2-18:1), mitochondrial membrane | H+ + phosphatidyl-L-serine (1-16:1, 2-18:1) -> CO2 + phosphatidylethanolamine (1-16:1, 2-18:1) | mitochondrial membrane | 4.1.1.65 | PSD1 [YNL169C] | -
r_2470: PS decarboxylase (1-18:0, 2-18:1), mitochondrial membrane | H+ + phosphatidyl-L-serine (1-18:0, 2-18:1) -> CO2 + phosphatidylethanolamine (1-18:0, 2-18:1) | mitochondrial membrane | 4.1.1.65 | PSD1 [YNL169C] | -
r_2471: PS decarboxylase (1-18:1, 2-18:1), mitochondrial membrane | H+ + phosphatidyl-L-serine (1-18:1, 2-18:1) -> CO2 + phosphatidylethanolamine (1-18:1, 2-18:1) | mitochondrial membrane | 4.1.1.65 | PSD1 [YNL169C] | -
r_2472: PS decarboxylase (1-16:0, 2-16:1), Golgi membrane | phosphatidyl-L-serine (1-16:0, 2-16:1) + H+ -> CO2 + phosphatidylethanolamine (1-16:0, 2-16:1) | Golgi membrane | 4.1.1.65 | PSD2 [YGR170W] | -
r_2473: PS decarboxylase (1-16:1, 2-16:1), Golgi membrane | H+ + phosphatidyl-L-serine (1-16:1, 2-16:1) -> CO2 + phosphatidylethanolamine (1-16:1, 2-16:1) | Golgi membrane | 4.1.1.65 | PSD2 [YGR170W] | -
r_2474: PS decarboxylase (1-18:0, 2-16:1), Golgi membrane | H+ + phosphatidyl-L-serine (1-18:0, 2-16:1) -> CO2 + phosphatidylethanolamine (1-18:0, 2-16:1) | Golgi membrane | 4.1.1.65 | PSD2 [YGR170W] | -
r_2475: PS decarboxylase (1-18:1, 2-16:1), Golgi membrane | H+ + phosphatidyl-L-serine (1-18:1, 2-16:1) -> CO2 + phosphatidylethanolamine (1-18:1, 2-16:1) | Golgi membrane | 4.1.1.65 | PSD2 [YGR170W] | -
r_2476: PS decarboxylase (1-16:0, 2-18:1), Golgi membrane | H+ + phosphatidyl-L-serine (1-16:0, 2-18:1) -> CO2 + phosphatidylethanolamine (1-16:0, 2-18:1) | Golgi membrane | 4.1.1.65 | PSD2 [YGR170W] | -
r_2477: PS decarboxylase (1-16:1, 2-18:1), Golgi membrane | H+ + phosphatidyl-L-serine (1-16:1, 2-18:1) -> CO2 + phosphatidylethanolamine (1-16:1, 2-18:1) | Golgi membrane | 4.1.1.65 | PSD2 [YGR170W] | -
r_2478: PS decarboxylase (1-18:0, 2-18:1), Golgi membrane | H+ + phosphatidyl-L-serine (1-18:0, 2-18:1) -> CO2 + phosphatidylethanolamine (1-18:0, 2-18:1) | Golgi membrane | 4.1.1.65 | PSD2 [YGR170W] | -
r_2479: PS decarboxylase (1-18:1, 2-18:1), Golgi membrane | H+ + phosphatidyl-L-serine (1-18:1, 2-18:1) -> CO2 + phosphatidylethanolamine (1-18:1, 2-18:1) | Golgi membrane | 4.1.1.65 | PSD2 [YGR170W] | -
r_2480: PS decarboxylase (1-16:0, 2-16:1), vacuolar membrane | phosphatidyl-L-serine (1-16:0, 2-16:1) + H+ -> CO2 + phosphatidylethanolamine (1-16:0, 2-16:1) | vacuolar membrane | 4.1.1.65 | PSD2 [YGR170W] | -
r_2481: PS decarboxylase (1-16:1, 2-16:1), vacuolar membrane | H+ + phosphatidyl-L-serine (1-16:1, 2-16:1) -> CO2 + phosphatidylethanolamine (1-16:1, 2-16:1) | vacuolar membrane | 4.1.1.65 | PSD2 [YGR170W] | -
r_2482: PS decarboxylase (1-18:0, 2-16:1), vacuolar membrane | H+ + phosphatidyl-L-serine (1-18:0, 2-16:1) -> CO2 + phosphatidylethanolamine (1-18:0, 2-16:1) | vacuolar membrane | 4.1.1.65 | PSD2 [YGR170W] | -
r_2483: PS decarboxylase (1-18:1, 2-16:1), vacuolar membrane | H+ + phosphatidyl-L-serine (1-18:1, 2-16:1) -> CO2 + phosphatidylethanolamine (1-18:1, 2-16:1) | vacuolar membrane | 4.1.1.65 | PSD2 [YGR170W] | -
r_2484: PS decarboxylase (1-16:0, 2-18:1), vacuolar membrane | H+ + phosphatidyl-L-serine (1-16:0, 2-18:1) -> CO2 + phosphatidylethanolamine (1-16:0, 2-18:1) | vacuolar membrane | 4.1.1.65 | PSD2 [YGR170W] | -
r_2485: PS decarboxylase (1-16:1, 2-18:1), vacuolar membrane | H+ + phosphatidyl-L-serine (1-16:1, 2-18:1) -> CO2 + phosphatidylethanolamine (1-16:1, 2-18:1) | vacuolar membrane | 4.1.1.65 | PSD2 [YGR170W] | -
r_2486: PS decarboxylase (1-18:0, 2-18:1), vacuolar membrane | H+ + phosphatidyl-L-serine (1-18:0, 2-18:1) -> CO2 + phosphatidylethanolamine (1-18:0, 2-18:1) | vacuolar membrane | 4.1.1.65 | PSD2 [YGR170W] | -
r_2487: PS decarboxylase (1-18:1, 2-18:1), vacuolar membrane | H+ + phosphatidyl-L-serine (1-18:1, 2-18:1) -> CO2 + phosphatidylethanolamine (1-18:1, 2-18:1) | vacuolar membrane | 4.1.1.65 | PSD2 [YGR170W] | -
r_3104: PC phospholipase D (1-16:0, 2-16:1), cell envelope | phosphatidylcholine (1-16:0, 2-16:1) + H2O -> choline + H+ + phosphatidate (1-16:0, 2-16:1) | cell envelope | 3.1.4.4 | SPO14 [YKR031C] | -
r_3105: PC phospholipase D (1-16:1, 2-16:1), cell envelope | H2O + phosphatidylcholine (1-16:1, 2-16:1) -> choline + H+ + phosphatidate (1-16:1, 2-16:1) | cell envelope | 3.1.4.4 | SPO14 [YKR031C] | -
r_3106: PC phospholipase D (1-18:0, 2-16:1), cell envelope | H2O + phosphatidylcholine (1-18:0, 2-16:1) -> choline + H+ + phosphatidate (1-18:0, 2-16:1) | cell envelope | 3.1.4.4 | SPO14 [YKR031C] | -
r_3107: PC phospholipase D (1-18:1, 2-16:1), cell envelope | H2O + phosphatidylcholine (1-18:1, 2-16:1) -> choline + H+ + phosphatidate (1-18:1, 2-16:1) | cell envelope | 3.1.4.4 | SPO14 [YKR031C] | -
r_3108: PC phospholipase D (1-16:0, 2-18:1), cell envelope | H2O + phosphatidylcholine (1-16:0, 2-18:1) -> choline + H+ + phosphatidate (1-16:0, 2-18:1) | cell envelope | 3.1.4.4 | SPO14 [YKR031C] | -
r_3109: PC phospholipase D (1-16:1, 2-18:1), cell envelope | H2O + phosphatidylcholine (1-16:1, 2-18:1) -> choline + H+ + phosphatidate (1-16:1, 2-18:1) | cell envelope | 3.1.4.4 | SPO14 [YKR031C] | -
r_3110: PC phospholipase D (1-18:0, 2-18:1), cell envelope | H2O + phosphatidylcholine (1-18:0, 2-18:1) -> choline + H+ + phosphatidate (1-18:0, 2-18:1) | cell envelope | 3.1.4.4 | SPO14 [YKR031C] | -
r_3111: PC phospholipase D (1-18:1, 2-18:1), cell envelope | H2O + phosphatidylcholine (1-18:1, 2-18:1) -> choline + H+ + phosphatidate (1-18:1, 2-18:1) | cell envelope | 3.1.4.4 | SPO14 [YKR031C] | -
r_3224: DGPP phosphatase (1-16:0, 2-16:1), vacuolar membrane | H2O + 1,2-diacylglycerol 3-diphosphate (1-16:0, 2-16:1) -> phosphatidate (1-16:0, 2-16:1) + phosphate + H+ | vacuolar membrane | 3.1.3.4, 3.1.3.81 | DPP1 [YDR284C] | -
r_2352: PA phosphatase (1-16:0, 2-16:1), vacuolar membrane | phosphatidate (1-16:0, 2-16:1) + H2O -> phosphate + diglyceride (1-16:0, 2-16:1) | vacuolar membrane | 3.1.3.4, 3.1.3.81 | DPP1 [YDR284C] | -
r_3225: DGPP phosphatase (1-16:1, 2-16:1), vacuolar membrane | H2O + 1,2-diacylglycerol 3-diphosphate (1-16:1, 2-16:1) -> phosphate + phosphatidate (1-16:1, 2-16:1) + H+ | vacuolar membrane | 3.1.3.4, 3.1.3.81 | DPP1 [YDR284C] | -
r_2354: PA phosphatase (1-16:1, 2-16:1), vacuolar membrane | H2O + phosphatidate (1-16:1, 2-16:1) -> phosphate + diglyceride (1-16:1, 2-16:1) | vacuolar membrane | 3.1.3.4, 3.1.3.81 | DPP1 [YDR284C] | -
r_3226: DGPP phosphatase (1-18:0, 2-16:1), vacuolar membrane | H2O + 1,2-diacylglycerol 3-diphosphate (1-18:0, 2-16:1) -> phosphate + phosphatidate (1-18:0, 2-16:1) + H+ | vacuolar membrane | 3.1.3.4, 3.1.3.81 | DPP1 [YDR284C] | -
r_2356: PA phosphatase (1-18:0, 2-16:1), vacuolar membrane | H2O + phosphatidate (1-18:0, 2-16:1) -> phosphate + diglyceride (1-18:0, 2-16:1) | vacuolar membrane | 3.1.3.4, 3.1.3.81 | DPP1 [YDR284C] | -
r_3227: DGPP phosphatase (1-18:1, 2-16:1), vacuolar membrane | H2O + 1,2-diacylglycerol 3-diphosphate (1-18:1, 2-16:1) -> phosphate + phosphatidate (1-18:1, 2-16:1) + H+ | vacuolar membrane | 3.1.3.4, 3.1.3.81 | DPP1 [YDR284C] | -
r_2358: PA phosphatase (1-18:1, 2-16:1), vacuolar membrane | H2O + phosphatidate (1-18:1, 2-16:1) -> phosphate + diglyceride (1-18:1, 2-16:1) | vacuolar membrane | 3.1.3.4, 3.1.3.81 | DPP1 [YDR284C] | -
r_3228: DGPP phosphatase (1-16:0, 2-18:1), vacuolar membrane | H2O + 1,2-diacylglycerol 3-diphosphate (1-16:0, 2-18:1) -> phosphate + phosphatidate (1-16:0, 2-18:1) + H+ | vacuolar membrane | 3.1.3.4, 3.1.3.81 | DPP1 [YDR284C] | -
r_2353: PA phosphatase (1-16:0, 2-18:1), vacuolar membrane | H2O + phosphatidate (1-16:0, 2-18:1) -> phosphate + diglyceride (1-16:0, 2-18:1) | vacuolar membrane | 3.1.3.4, 3.1.3.81 | DPP1 [YDR284C] | -
r_3229: DGPP phosphatase (1-16:1, 2-18:1), vacuolar membrane | H2O + 1,2-diacylglycerol 3-diphosphate (1-16:1, 2-18:1) -> phosphate + phosphatidate (1-16:1, 2-18:1) + H+ | vacuolar membrane | 3.1.3.4, 3.1.3.81 | DPP1 [YDR284C] | -
r_2355: PA phosphatase (1-16:1, 2-18:1), vacuolar membrane | H2O + phosphatidate (1-16:1, 2-18:1) -> phosphate + diglyceride (1-16:1, 2-18:1) | vacuolar membrane | 3.1.3.4, 3.1.3.81 | DPP1 [YDR284C] | -
r_3230: DGPP phosphatase (1-18:0, 2-18:1), vacuolar membrane | H2O + 1,2-diacylglycerol 3-diphosphate (1-18:0, 2-18:1) -> phosphate + phosphatidate (1-18:0, 2-18:1) + H+ | vacuolar membrane | 3.1.3.4, 3.1.3.81 | DPP1 [YDR284C] | -
r_2357: PA phosphatase (1-18:0, 2-18:1), vacuolar membrane | H2O + phosphatidate (1-18:0, 2-18:1) -> phosphate + diglyceride (1-18:0, 2-18:1) | vacuolar membrane | 3.1.3.4, 3.1.3.81 | DPP1 [YDR284C] | -
r_3231: DGPP phosphatase (1-18:1, 2-18:1), vacuolar membrane | H2O + 1,2-diacylglycerol 3-diphosphate (1-18:1, 2-18:1) -> phosphate + phosphatidate (1-18:1, 2-18:1) + H+ | vacuolar membrane | 3.1.3.4, 3.1.3.81 | DPP1 [YDR284C] | -
r_2359: PA phosphatase (1-18:1, 2-18:1), vacuolar membrane | H2O + phosphatidate (1-18:1, 2-18:1) -> phosphate + diglyceride (1-18:1, 2-18:1) | vacuolar membrane | 3.1.3.4, 3.1.3.81 | DPP1 [YDR284C] | -
r_3244: lysoPA phosphatase (16:0), vacuolar membrane | H2O + 1-acyl-sn-glycerol 3-phosphate (16:0) -> phosphate + 1-monoglyceride (16:0) | vacuolar membrane | 3.1.3.4, 3.1.3.81 | DPP1 [YDR284C] | -
r_3245: lysoPA phosphatase (16:1), vacuolar membrane | H2O + 1-acyl-sn-glycerol 3-phosphate (16:1) -> phosphate + 1-monoglyceride (16:1) | vacuolar membrane | 3.1.3.4, 3.1.3.81 | DPP1 [YDR284C] | -
r_3246: lysoPA phosphatase (18:0), vacuolar membrane | H2O + 1-acyl-sn-glycerol 3-phosphate (18:0) -> phosphate + 1-monoglyceride (18:0) | vacuolar membrane | 3.1.3.4, 3.1.3.81 | DPP1 [YDR284C] | -
r_3247: lysoPA phosphatase (18:1), vacuolar membrane | H2O + 1-acyl-sn-glycerol 3-phosphate (18:1) -> phosphate + 1-monoglyceride (18:1) | vacuolar membrane | 3.1.3.4, 3.1.3.81 | DPP1 [YDR284C] | -
r_3264: TAG lipase (1-16:0, 2-16:1, 3-16:0), lipid particle | triglyceride (1-16:0, 2-16:1, 3-16:0) + H2O -> H+ + palmitate + diglyceride (1-16:0, 2-16:1) | lipid particle | 3.1.1.-, 3.1.1.3 | LDH1 [YBR204C] or TGL4 [YKR089C] or TGL3 [YMR313C] or TGL5 [YOR081C] or ATG15 [YCR068W] | -
r_3265: TAG lipase (1-16:0, 2-16:1, 3-16:1), lipid particle | triglyceride (1-16:0, 2-16:1, 3-16:1) + H2O -> H+ + palmitoleate + diglyceride (1-16:0, 2-16:1) | lipid particle | 3.1.1.-, 3.1.1.3 | LDH1 [YBR204C] or TGL4 [YKR089C] or TGL3 [YMR313C] or TGL5 [YOR081C] | -
r_3266: TAG lipase (1-16:0, 2-16:1, 3-18:0), lipid particle | triglyceride (1-16:0, 2-16:1, 3-18:0) + H2O -> H+ + stearate + diglyceride (1-16:0, 2-16:1) | lipid particle | 3.1.1.-, 3.1.1.3 | LDH1 [YBR204C] or TGL4 [YKR089C] or TGL3 [YMR313C] or TGL5 [YOR081C] | -
r_3267: TAG lipase (1-16:0, 2-16:1, 3-18:1), lipid particle | triglyceride (1-16:0, 2-16:1, 3-18:1) + H2O -> H+ + oleate + diglyceride (1-16:0, 2-16:1) | lipid particle | 3.1.1.-, 3.1.1.3 | LDH1 [YBR204C] or TGL4 [YKR089C] or TGL3 [YMR313C] or TGL5 [YOR081C] | -
r_3268: TAG lipase (1-16:1, 2-16:1, 3-16:0), lipid particle | triglyceride (1-16:1, 2-16:1, 3-16:0) + H2O -> H+ + palmitate + diglyceride (1-16:1, 2-16:1) | lipid particle | 3.1.1.-, 3.1.1.3 | LDH1 [YBR204C] or TGL4 [YKR089C] or TGL3 [YMR313C] or TGL5 [YOR081C] | -
r_3269: TAG lipase (1-16:1, 2-16:1, 3-16:1), lipid particle | triglyceride (1-16:1, 2-16:1, 3-16:1) + H2O -> H+ + palmitoleate + diglyceride (1-16:1, 2-16:1) | lipid particle | 3.1.1.-, 3.1.1.3 | LDH1 [YBR204C] or TGL4 [YKR089C] or TGL3 [YMR313C] or TGL5 [YOR081C] | -
r_3270: TAG lipase (1-16:1, 2-16:1, 3-18:0), lipid particle | triglyceride (1-16:1, 2-16:1, 3-18:0) + H2O -> H+ + stearate + diglyceride (1-16:1, 2-16:1) | lipid particle | 3.1.1.-, 3.1.1.3 | LDH1 [YBR204C] or TGL4 [YKR089C] or TGL3 [YMR313C] or TGL5 [YOR081C] | -
r_3271: TAG lipase (1-16:1, 2-16:1, 3-18:1), lipid particle | triglyceride (1-16:1, 2-16:1, 3-18:1) + H2O -> H+ + oleate + diglyceride (1-16:1, 2-16:1) | lipid particle | 3.1.1.-, 3.1.1.3 | LDH1 [YBR204C] or TGL4 [YKR089C] or TGL3 [YMR313C] or TGL5 [YOR081C] | -
r_3272: TAG lipase (1-18:0, 2-16:1, 3-16:0), lipid particle | triglyceride (1-18:0, 2-16:1, 3-16:0) + H2O -> H+ + palmitate + diglyceride (1-18:0, 2-16:1) | lipid particle | 3.1.1.-, 3.1.1.3 | LDH1 [YBR204C] or TGL4 [YKR089C] or TGL3 [YMR313C] or TGL5 [YOR081C] | -
r_3273: TAG lipase (1-18:0, 2-16:1, 3-16:1), lipid particle | triglyceride (1-18:0, 2-16:1, 3-16:1) + H2O -> H+ + palmitoleate + diglyceride (1-18:0, 2-16:1) | lipid particle | 3.1.1.-, 3.1.1.3 | LDH1 [YBR204C] or TGL4 [YKR089C] or TGL3 [YMR313C] or TGL5 [YOR081C] | -
r_3274: TAG lipase (1-18:0, 2-16:1, 3-18:0), lipid particle | triglyceride (1-18:0, 2-16:1, 3-18:0) + H2O -> H+ + stearate + diglyceride (1-18:0, 2-16:1) | lipid particle | 3.1.1.-, 3.1.1.3 | LDH1 [YBR204C] or TGL4 [YKR089C] or TGL3 [YMR313C] or TGL5 [YOR081C] | -
r_3275: TAG lipase (1-18:0, 2-16:1, 3-18:1), lipid particle | triglyceride (1-18:0, 2-16:1, 3-18:1) + H2O -> H+ + oleate + diglyceride (1-18:0, 2-16:1) | lipid particle | 3.1.1.-, 3.1.1.3 | LDH1 [YBR204C] or TGL4 [YKR089C] or TGL3 [YMR313C] or TGL5 [YOR081C] | -
r_3276: TAG lipase (1-18:1, 2-16:1, 3-16:0), lipid particle | triglyceride (1-18:1, 2-16:1, 3-16:0) + H2O -> H+ + palmitate + diglyceride (1-18:1, 2-16:1) | lipid particle | 3.1.1.-, 3.1.1.3 | LDH1 [YBR204C] or TGL4 [YKR089C] or TGL3 [YMR313C] or TGL5 [YOR081C] | -
r_3277: TAG lipase (1-18:1, 2-16:1, 3-16:1), lipid particle | triglyceride (1-18:1, 2-16:1, 3-16:1) + H2O -> H+ + palmitoleate + diglyceride (1-18:1, 2-16:1) | lipid particle | 3.1.1.-, 3.1.1.3 | LDH1 [YBR204C] or TGL4 [YKR089C] or TGL3 [YMR313C] or TGL5 [YOR081C] | -
r_3278: TAG lipase (1-18:1, 2-16:1, 3-18:0), lipid particle | triglyceride (1-18:1, 2-16:1, 3-18:0) + H2O -> H+ + stearate + diglyceride (1-18:1, 2-16:1) | lipid particle | 3.1.1.-, 3.1.1.3 | LDH1 [YBR204C] or TGL4 [YKR089C] or TGL3 [YMR313C] or TGL5 [YOR081C] | -
r_3279: TAG lipase (1-18:1, 2-16:1, 3-18:1), lipid particle | triglyceride (1-18:1, 2-16:1, 3-18:1) + H2O -> H+ + oleate + diglyceride (1-18:1, 2-16:1) | lipid particle | 3.1.1.-, 3.1.1.3 | LDH1 [YBR204C] or TGL4 [YKR089C] or TGL3 [YMR313C] or TGL5 [YOR081C] | -
r_3280: TAG lipase (1-16:0, 2-18:1, 3-16:0), lipid particle | triglyceride (1-16:0, 2-18:1, 3-16:0) + H2O -> H+ + palmitate + diglyceride (1-16:0, 2-18:1) | lipid particle | 3.1.1.-, 3.1.1.3 | LDH1 [YBR204C] or TGL4 [YKR089C] or TGL3 [YMR313C] or TGL5 [YOR081C] | -
r_3281: TAG lipase (1-16:0, 2-18:1, 3-16:1), lipid particle | triglyceride (1-16:0, 2-18:1, 3-16:1) + H2O -> H+ + palmitoleate + diglyceride (1-16:0, 2-18:1) | lipid particle | 3.1.1.-, 3.1.1.3 | LDH1 [YBR204C] or TGL4 [YKR089C] or TGL3 [YMR313C] or TGL5 [YOR081C] | -
r_3282: TAG lipase (1-16:0, 2-18:1, 3-18:0), lipid particle | triglyceride (1-16:0, 2-18:1, 3-18:0) + H2O -> H+ + stearate + diglyceride (1-16:0, 2-18:1) | lipid particle | 3.1.1.-, 3.1.1.3 | LDH1 [YBR204C] or TGL4 [YKR089C] or TGL3 [YMR313C] or TGL5 [YOR081C] | -
r_3283: TAG lipase (1-16:0, 2-18:1, 3-18:1), lipid particle | triglyceride (1-16:0, 2-18:1, 3-18:1) + H2O -> H+ + oleate + diglyceride (1-16:0, 2-18:1) | lipid particle | 3.1.1.-, 3.1.1.3 | LDH1 [YBR204C] or TGL4 [YKR089C] or TGL3 [YMR313C] or TGL5 [YOR081C] | -
r_3284: TAG lipase (1-16:1, 2-18:1, 3-16:0), lipid particle | triglyceride (1-16:1, 2-18:1, 3-16:0) + H2O -> H+ + palmitate + diglyceride (1-16:1, 2-18:1) | lipid particle | 3.1.1.-, 3.1.1.3 | LDH1 [YBR204C] or TGL4 [YKR089C] or TGL3 [YMR313C] or TGL5 [YOR081C] | -
r_3285: TAG lipase (1-16:1, 2-18:1, 3-16:1), lipid particle | triglyceride (1-16:1, 2-18:1, 3-16:1) + H2O -> H+ + palmitoleate + diglyceride (1-16:1, 2-18:1) | lipid particle | 3.1.1.-, 3.1.1.3 | LDH1 [YBR204C] or TGL4 [YKR089C] or TGL3 [YMR313C] or TGL5 [YOR081C] | -
r_3286: TAG lipase (1-16:1, 2-18:1, 3-18:0), lipid particle | triglyceride (1-16:1, 2-18:1, 3-18:0) + H2O -> H+ + stearate + diglyceride (1-16:1, 2-18:1) | lipid particle | 3.1.1.-, 3.1.1.3 | LDH1 [YBR204C] or TGL4 [YKR089C] or TGL3 [YMR313C] or TGL5 [YOR081C] | -
r_3287: TAG lipase (1-16:1, 2-18:1, 3-18:1), lipid particle | triglyceride (1-16:1, 2-18:1, 3-18:1) + H2O -> H+ + oleate + diglyceride (1-16:1, 2-18:1) | lipid particle | 3.1.1.-, 3.1.1.3 | LDH1 [YBR204C] or TGL4 [YKR089C] or TGL3 [YMR313C] or TGL5 [YOR081C] | -
r_3288: TAG lipase (1-18:0, 2-18:1, 3-16:0), lipid particle | triglyceride (1-18:0, 2-18:1, 3-16:0) + H2O -> H+ + palmitate + diglyceride (1-18:0, 2-18:1) | lipid particle | 3.1.1.-, 3.1.1.3 | LDH1 [YBR204C] or TGL4 [YKR089C] or TGL3 [YMR313C] or TGL5 [YOR081C] | -
r_3289: TAG lipase (1-18:0, 2-18:1, 3-16:1), lipid particle | triglyceride (1-18:0, 2-18:1, 3-16:1) + H2O -> H+ + palmitoleate + diglyceride (1-18:0, 2-18:1) | lipid particle | 3.1.1.-, 3.1.1.3 | LDH1 [YBR204C] or TGL4 [YKR089C] or TGL3 [YMR313C] or TGL5 [YOR081C] | -
r_3290: TAG lipase (1-18:0, 2-18:1, 3-18:0), lipid particle | triglyceride (1-18:0, 2-18:1, 3-18:0) + H2O -> H+ + stearate + diglyceride (1-18:0, 2-18:1) | lipid particle | 3.1.1.-, 3.1.1.3 | LDH1 [YBR204C] or TGL4 [YKR089C] or TGL3 [YMR313C] or TGL5 [YOR081C] | -
r_3291: TAG lipase (1-18:0, 2-18:1, 3-18:1), lipid particle | triglyceride (1-18:0, 2-18:1, 3-18:1) + H2O -> H+ + oleate + diglyceride (1-18:0, 2-18:1) | lipid particle | 3.1.1.-, 3.1.1.3 | LDH1 [YBR204C] or TGL4 [YKR089C] or TGL3 [YMR313C] or TGL5 [YOR081C] | -
r_3292: TAG lipase (1-18:1, 2-18:1, 3-16:0), lipid particle | triglyceride (1-18:1, 2-18:1, 3-16:0) + H2O -> H+ + palmitate + diglyceride (1-18:1, 2-18:1) | lipid particle | 3.1.1.-, 3.1.1.3 | LDH1 [YBR204C] or TGL4 [YKR089C] or TGL3 [YMR313C] or TGL5 [YOR081C] | -
r_3293: TAG lipase (1-18:1, 2-18:1, 3-16:1), lipid particle | triglyceride (1-18:1, 2-18:1, 3-16:1) + H2O -> H+ + palmitoleate + diglyceride (1-18:1, 2-18:1) | lipid particle | 3.1.1.-, 3.1.1.3 | LDH1 [YBR204C] or TGL4 [YKR089C] or TGL3 [YMR313C] or TGL5 [YOR081C] | -
r_3294: TAG lipase (1-18:1, 2-18:1, 3-18:0), lipid particle | triglyceride (1-18:1, 2-18:1, 3-18:0) + H2O -> H+ + stearate + diglyceride (1-18:1, 2-18:1) | lipid particle | 3.1.1.-, 3.1.1.3 | LDH1 [YBR204C] or TGL4 [YKR089C] or TGL3 [YMR313C] or TGL5 [YOR081C] | -
r_3295: TAG lipase (1-18:1, 2-18:1, 3-18:1), lipid particle | triglyceride (1-18:1, 2-18:1, 3-18:1) + H2O -> H+ + oleate + diglyceride (1-18:1, 2-18:1) | lipid particle | 3.1.1.-, 3.1.1.3 | LDH1 [YBR204C] or TGL4 [YKR089C] or TGL3 [YMR313C] or TGL5 [YOR081C] | -
r_3316: PC phospholipase A2 (1-16:0, 2-16:1), lipid particle | H2O + phosphatidylcholine (1-16:0, 2-16:1) -> H+ + palmitoleate + 1-acylglycerophosphocholine (16:0) | lipid particle | 3.1.1.3 | TGL4 [YKR089C] | -
r_3317: PC phospholipase A2 (1-16:1, 2-16:1), lipid particle | H2O + phosphatidylcholine (1-16:1, 2-16:1) -> H+ + palmitoleate + 1-acylglycerophosphocholine (16:1) | lipid particle | 3.1.1.3 | TGL4 [YKR089C] | -
r_3318: PC phospholipase A2 (1-18:0, 2-16:1), lipid particle | H2O + phosphatidylcholine (1-18:0, 2-16:1) -> H+ + palmitoleate + 1-acylglycerophosphocholine (18:0) | lipid particle | 3.1.1.3 | TGL4 [YKR089C] | -
r_3319: PC phospholipase A2 (1-18:1, 2-16:1), lipid particle | H2O + phosphatidylcholine (1-18:1, 2-16:1) -> H+ + palmitoleate + 1-acylglycerophosphocholine (18:1) | lipid particle | 3.1.1.3 | TGL4 [YKR089C] | -
r_3320: PC phospholipase A2 (1-16:0, 2-18:1), lipid particle | H2O + phosphatidylcholine (1-16:0, 2-18:1) -> H+ + oleate + 1-acylglycerophosphocholine (16:0) | lipid particle | 3.1.1.3 | TGL4 [YKR089C] | -
r_3321: PC phospholipase A2 (1-16:1, 2-18:1), lipid particle | H2O + phosphatidylcholine (1-16:1, 2-18:1) -> H+ + oleate + 1-acylglycerophosphocholine (16:1) | lipid particle | 3.1.1.3 | TGL4 [YKR089C] | -
r_3322: PC phospholipase A2 (1-18:0, 2-18:1), lipid particle | H2O + phosphatidylcholine (1-18:0, 2-18:1) -> H+ + oleate + 1-acylglycerophosphocholine (18:0) | lipid particle | 3.1.1.3 | TGL4 [YKR089C] | -
r_3323: PC phospholipase A2 (1-18:1, 2-18:1), lipid particle | H2O + phosphatidylcholine (1-18:1, 2-18:1) -> H+ + oleate + 1-acylglycerophosphocholine (18:1) | lipid particle | 3.1.1.3 | TGL4 [YKR089C] | -
r_3324: PE phospholipase A2 (1-16:0, 2-16:1), lipid particle | H2O + phosphatidylethanolamine (1-16:0, 2-16:1) -> H+ + palmitoleate + 1-acylglycerophosphoethanolamine (16:0) | lipid particle | 3.1.1.3 | TGL4 [YKR089C] | -
r_3325: PE phospholipase A2 (1-16:1, 2-16:1), lipid particle | H2O + phosphatidylethanolamine (1-16:1, 2-16:1) -> H+ + palmitoleate + 1-acylglycerophosphoethanolamine (16:1) | lipid particle | 3.1.1.3 | TGL4 [YKR089C] | -
r_3326: PE phospholipase A2 (1-18:0, 2-16:1), lipid particle | H2O + phosphatidylethanolamine (1-18:0, 2-16:1) -> H+ + palmitoleate + 1-acylglycerophosphoethanolamine (18:0) | lipid particle | 3.1.1.3 | TGL4 [YKR089C] | -
r_3327: PE phospholipase A2 (1-18:1, 2-16:1), lipid particle | H2O + phosphatidylethanolamine (1-18:1, 2-16:1) -> H+ + palmitoleate + 1-acylglycerophosphoethanolamine (18:1) | lipid particle | 3.1.1.3 | TGL4 [YKR089C] | -
r_3328: PE phospholipase A2 (1-16:0, 2-18:1), lipid particle | H2O + phosphatidylethanolamine (1-16:0, 2-18:1) -> H+ + oleate + 1-acylglycerophosphoethanolamine (16:0) | lipid particle | 3.1.1.3 | TGL4 [YKR089C] | -
r_3329: PE phospholipase A2 (1-16:1, 2-18:1), lipid particle | H2O + phosphatidylethanolamine (1-16:1, 2-18:1) -> H+ + oleate + 1-acylglycerophosphoethanolamine (16:1) | lipid particle | 3.1.1.3 | TGL4 [YKR089C] | -
r_3330: PE phospholipase A2 (1-18:0, 2-18:1), lipid particle | H2O + phosphatidylethanolamine (1-18:0, 2-18:1) -> H+ + oleate + 1-acylglycerophosphoethanolamine (18:0) | lipid particle | 3.1.1.3 | TGL4 [YKR089C] | -
r_3331: PE phospholipase A2 (1-18:1, 2-18:1), lipid particle | H2O + phosphatidylethanolamine (1-18:1, 2-18:1) -> H+ + oleate + 1-acylglycerophosphoethanolamine (18:1) | lipid particle | 3.1.1.3 | TGL4 [YKR089C] | -
r_4042: raffinose invertase | raffinose -> D-fructose + melibiose | extracellular | 5.3.1.16 | HIS6 [YIL020C] | -
r_0211: asparagine synthase (glutamine-hydrolysing) | ATP + H2O + L-aspartate + L-glutamine -> AMP + diphosphate + H+ + L-asparagine + L-glutamate | cytoplasm | 6.3.5.4 | ASN2 [YGR124W] or ASN1 [YPR145W] | -
r_0679: L-asparaginase | H2O + L-asparagine -> ammonium + L-aspartate | cytoplasm | 3.5.1.1 | ASP1 [YDR321W] | -
r_0215: aspartate kinase | ATP + L-aspartate -> 4-phospho-L-aspartate + ADP | cytoplasm | 2.7.2.4 | HOM3 [YER052C] | -
r_0219: aspartate-semialdehyde dehydrogenase | 4-phospho-L-aspartate + H+ + NADPH -> L-aspartate 4-semialdehyde + NADP(+) + phosphate | cytoplasm | 1.2.1.11 | HOM2 [YDR158W] | -
r_0546: homoserine dehydrogenase (NADH) | H+ + L-aspartate 4-semialdehyde + NADH -> L-homoserine + NAD | cytoplasm | 1.1.1.3 | HOM6 [YJR139C] | -
r_0548: homoserine kinase | ATP + L-homoserine -> ADP + H+ + O-phospho-L-homoserine | cytoplasm | 2.7.1.39 | THR1 [YHR025W] | -
r_1041: threonine synthase | H2O + O-phospho-L-homoserine -> L-threonine + phosphate | cytoplasm | 4.2.3.1 | THR4 [YCR053W] | -
r_0692: L-threonine deaminase | L-threonine -> 2-oxobutanoate + ammonium | cytoplasm | 4.3.1.17, 4.3.1.19 | CHA1 [YCL064C] | -
r_1040: threonine aldolase | L-threonine -> acetaldehyde + L-glycine | cytoplasm | 4.1.2.48 | GLY1 [YEL046C] | -
r_0547: homoserine dehydrogenase (NADP) | H+ + L-aspartate 4-semialdehyde + NADPH -> L-homoserine + NADP(+) | cytoplasm | 1.1.1.3 | HOM6 [YJR139C] | -
r_0490: glycerol-3-phosphate dehydrogenase (fad) | FAD + glycerol 3-phosphate -> dihydroxyacetone phosphate + FADH2 | mitochondrion | 1.1.5.3 | GUT2 [YIL155C] | -
r_0492: glycerol-3-phosphate dehydrogenase (NAD) | dihydroxyacetone phosphate + H+ + NADH -> glycerol 3-phosphate + NAD | mitochondrion | 1.1.1.8 | GPD2 [YOL059W] | -